AGORA2 Campylobacter jejuni subsp jejuni 04199: Methane metabolism
Organism: Campylobacter jejuni subsp jejuni 04199
3 reactions and 2 genes.

1. alpha,beta-Dihydroxyethyl-TPP:formaldehyde glycolaldehydetransferase
   alpha,beta-Dihydroxyethyl-ThDP + formaldehyde ⇌ glycerone + H+ + Thiamine diphosphate  (cytosol)
   Genes: WP_002858717.1

2. D-Xylulose-5-phosphate:formaldehyde glycolaldehydetransferase
   formaldehyde + D-xylulose 5-phosphate(2-) ⇌ glycerone + Glyceraldehyde 3-phosphate  (cytosol)
   Genes: WP_002858717.1

3. 5,10-Methylenetetrahydromethanopterin: NADP+ Oxidoreductase
   5,10-Methylenetetrahydromethanopterin + NADP+ ⇌ 5,10-Methenyl-5,6,7,8-tetrahydromethanopterin + NADPH  (cytosol)
   Genes: WP_002851452.1

Genes: WP_002858717.1, WP_002851452.1